filtered-Reactions.tbl (DriesClose/Validation-PaRMMoSaHN): molybdenum cofactor biosynthesis
Organism: an organism or community that the file does not name
3 reactions and 27 genes.

- H2O + ATP -> Phosphate + H+ + ADP in the cytosol. ATP phosphohydrolase (protein-secreting) (EC 7.1.2.2, 3.6.3.14), encoded by (KDHFCO_10065 and KDHFCO_10075) or KDHFCO_01420 or KDHFCO_01425 or KDHFCO_01725 or KDHFCO_01730 or KDHFCO_06260 or KDHFCO_06265 or KDHFCO_06510 or KDHFCO_08035 or KDHFCO_08250 or KDHFCO_08415 or KDHFCO_09605 or KDHFCO_09630 or KDHFCO_09810 or KDHFCO_09815 or KDHFCO_10050 or KDHFCO_10265. KEGG R00086; MetaNetX MNXR96131.
- H2O [cytosol] + ATP [cytosol] + Mn2+ [extracellular space] -> Phosphate [cytosol] + H+ [cytosol] + ADP [cytosol] + Mn2+ [cytosol]. ABC-type manganese permease complex (EC 3.6.3.35, 3.A.1.15.-, 7.2.2.c), encoded by KDHFCO_01715 or KDHFCO_05700 or KDHFCO_05940 or KDHFCO_05945 or KDHFCO_05950 or KDHFCO_07755 or KDHFCO_12885.
- H2O [cytosol] + ATP [cytosol] + Molybdate [extracellular space] -> Phosphate [cytosol] + H+ [cytosol] + ADP [cytosol] + Molybdate [cytosol]. ATP phosphohydrolase (molybdate-importing) (EC 3.6.3.29, 3.A.1.8.-), encoded by KDHFCO_01835 or KDHFCO_06960. MetaNetX MNXR101689.

Genes: KDHFCO_10065, KDHFCO_10075, KDHFCO_01420, KDHFCO_01425, KDHFCO_01725, KDHFCO_01730, KDHFCO_06260, KDHFCO_06265, KDHFCO_06510, KDHFCO_08035, KDHFCO_08250, KDHFCO_08415, KDHFCO_09605, KDHFCO_09630, KDHFCO_09810, KDHFCO_09815, KDHFCO_10050, KDHFCO_10265, KDHFCO_01715, KDHFCO_05700, KDHFCO_05940, KDHFCO_05945, KDHFCO_05950, KDHFCO_07755, KDHFCO_12885, KDHFCO_01835, KDHFCO_06960